Arginine and proline metabolism in Buchnera aphidicola BCc
Subsystem of EMBL GEMs Buchnera aphidicola BCc, a genome-scale metabolic model of Buchnera aphidicola BCc. It holds 4 reactions and 5 genes.
The model file names no subsystems; reactions are grouped by the subsystem or pathway that their identifiers have in BiGG, VMH, KEGG or MetaCyc, so a group may be only a fragment of its pathway.

- 2 ATP + L-Glutamine + H2O + Bicarbonate -> 2 ADP + Carbamoyl phosphate + L-Glutamate + 2 H+ + Phosphate in the cytosol. Carbamoyl-phosphate synthase (glutamine-hydrolysing) (EC 6.3.5.5), encoded by WP_011672486.1 or WP_011672487.1 or (WP_011672486.1 and WP_011672487.1).
- Carbamoyl phosphate + Ornithine <-> L-Citrulline + H+ + Phosphate in the cytosol. Ornithine carbamoyltransferase (EC 2.1.3.3), encoded by WP_011672612.1.
- L-Aspartate + ATP + L-Citrulline -> AMP + N(omega)-(L-Arginino)succinate + H+ + Diphosphate in the cytosol. Argininosuccinate synthase (EC 6.3.4.5), encoded by WP_011672432.1 or WP_011672433.1.
- N(omega)-(L-Arginino)succinate <-> L-Arginine + Fumarate in the cytosol. Argininosuccinate lyase (EC 4.3.2.1), encoded by WP_011672433.1.

Genes: WP_011672433.1, WP_011672432.1, WP_011672486.1, WP_011672487.1, WP_011672612.1